One subsystem of ecoli_k12-draft (kshitijtandon/fisabio-gapseq-workshop), a genome-scale metabolic model of an organism or community that the file does not name: 4 reactions and 5 genes.

- D-Arabinose5-phosphate <=> D-Ribulose5-phosphate in the cytosol. D-arabinose-5-phosphate aldose-ketose-isomerase (EC 5.3.1.13), encoded by NP_417188.4 or NP_417664.1.
- H2O + Phosphoenolpyruvate + D-Arabinose5-phosphate => Phosphate + 3-Deoxy-D-manno-octulosonate8-phosphate in the cytosol. phosphoenolpyruvate:D-arabinose-5-phosphate C-(1-carboxyvinyl)transferase (phosphate-hydrolysing, 2-carboxy-2-oxoethyl-forming) (EC 2.5.1.55, 4.1.2.16), encoded by NP_415733.1.
- H2O + 3-Deoxy-D-manno-octulosonate8-phosphate => Phosphate + KDO in the cytosol. 3-Deoxy-D-manno-octulosonate-8-phosphate 8-phosphohydrolase (EC 3.1.3.45), encoded by NP_417665.1.
- CTP + KDO => PPi + H+ + CMP-KDO in the cytosol. CTP:3-deoxy-D-manno-octulosonate cytidylyltransferase (EC 2.7.7.38), encoded by NP_415438.1.

Genes: NP_417188.4, NP_417664.1, NP_415733.1, NP_417665.1, NP_415438.1

Subsystem: CMP-3-deoxy-D-manno-octulosonate biosynthesis